Results_151015_negative_control_0.25_iMM904_NADcorrected_1127_FTHFLm_YPD_g_m_n_c (tlawrence3/Tasmanian-Devil), a genome-scale metabolic model of Saccharomyces cerevisiae S288C: subsystems with one or two reactions
The model file names no subsystems; reactions are grouped by the subsystem or pathway that their identifiers have in BiGG, VMH, KEGG or MetaCyc, so a group may be only a fragment of its pathway.

Starch and sucrose metabolism
1. Endo 1 3 beta glucan glucohydrase (R_13BGH)
   1 3 beta D Glucan → D_Glucose  (cytosol)
   Genes: BGL2

Propanoate metabolism
1. 2 HydroxybutyrateNAD oxidoreductase (R_2HBO), EC 1.1.1.27
   2_Hydroxybutyrate ⇌ 2_Oxobutanoate  (cytosol)

Transport of unknown mechanism
1. 4 Aminobenzoate mitochondrial transport via diffusion (R_4ABZt)
   4_Aminobenzoate [cytosol] ⇌ 4_Aminobenzoate [extracellular space]

Lysine metabolism
1. 2 aminoadipate transaminase (R_AATA), EC 2.6.1.39
   2_Oxoadipate + L_Glutamate ⇌ L 2 Aminoadipate + 2_Oxoglutarate  (cytosol)

Aminosugars metabolism
1. N acetylglucosamine 6 phosphate synthase (R_ACGAM6PS), EC 2.3.1.4
   Acetyl_CoA + D Glucosamine 6 phosphate ⇌ N Acetyl D glucosamine 6 phosphate + Coenzyme_A  (cytosol)
   Genes: GNA1
2. Phosphoacetylglucosamine mutase (R_ACGAMPM), EC 5.4.2.3
   N Acetyl D glucosamine 6 phosphate ⇌ N Acetyl D glucosamine 1 phosphate  (cytosol)
   Genes: PCM1

Urea cycle/amino group metabolism
1. N acetyl g glutamyl phosphate reductase  irreversible  mitochondrial (R_AGPRim), EC 1.2.1.38
   N Acetyl L glutamyl 5 phosphate → N Acetyl L glutamate 5 semialdehyde  (mitochondrion)
   Genes: ARG56
2. Arginase (R_ARGN), EC 3.5.3.1
   L_Arginine → Ornithine + Urea  (cytosol)
   Genes: CAR1

IMP Biosynthesis
1. Phosphoribosylaminoimidazole carboxylase (R_AIRCr), EC 4.1.1.21
   5 amino 1 5 phospho D ribosyl imidazole + CO2 ⇌ 5 amino 1 5 phospho D ribosyl imidazole 4 carboxylate  (cytosol)
   Genes: ADE2

Nitrogen metabolism
1. Urea carboxylase (R_UREASE), EC 6.3.4.6
   Bicarbonate + Urea ⇌ Allophanate  (cytosol)
   Genes: DUR12
2. Allophanate hydrolase (R_ALPHNH), EC 3.5.1.54
   Allophanate → 2 CO2  (cytosol)
   Genes: DUR12

Asparagine metabolism
1. L asparaginase  extracellular (R_ASNNe), EC 3.5.1.1, 3.5.1.38, 3.5.5.4
   L_Asparagine → L_Aspartate  (extracellular space)
   Genes: ASP3-4 or ASP3-3 or ASP3-2 or ASP3-1

Glycine, serine, alanine, and threonine metabolism
1. R_ASPKi
   L_Aspartate → 4 Phospho L aspartate  (cytosol)
   Genes: HOM3
2. R_THRAi
   L_Threonine → Acetaldehyde + Glycine  (cytosol)
   Genes: GLY1

Butanoate metabolism
1. R R  butanediol dehydrogenase (R_BTDD_RR), EC 1.1.1.4
   R R 2 3 Butanediol ⇌ R Acetoin  (cytosol)
   Genes: BDH1
2. HCO3 equilibration reaction (R_HCO3E), EC 4.2.1.1
   CO2 ⇌ Bicarbonate  (cytosol)

Steroid biosynthesis
1. C s24 sterol reductase  endoplamic reticular (R_C24STRer), EC 1.3.1.71
   Ergosta 5 7 22 24 28 tetraen 3beta ol → Ergosterol  (endoplasmic reticulum)
   Genes: ERG4

Glycoprotein Metabolism
1. Dolichyl phosphate D mannosyltransferase (R_DOLPMTcer)
   Dolichol_phosphate [cytosol] + GDP D mannose [cytosol] → Dolichyl phosphate D mannose [endoplasmic reticulum] + GMP [cytosol]
   Genes: DPM1
2. Dolichyl phosphate mannose  protein mannosyltransferase  endoplasmic reticular (R_DOLPMMer)
   Dolichyl phosphate D mannose → Dolichol_phosphate + Mannan  (endoplasmic reticulum)
   Genes: (PMT1 and PMT2) or PMT3 or PMT4 or PMT5 or PMT6

Fatty Acid Degradation
1. Fatty acid  CoA ligase  tetradecanoate (R_FACOAL140)
   Coenzyme_A + tetradecanoate n C140 ⇌ Tetradecanoyl CoA n C140CoA  (cytosol)
   Genes: FAA1 or FAA3 or FAA4

Methane metabolism
1. Formate dehydrogenase (R_FDH), EC 1.2.1.2
   Formate → CO2  (cytosol)
   Genes: FDH1 or FDH2 or YPL276W

Glycerophospholipid metabolism
1. Glycerol 3 phosphate dehydrogenase  NAD (R_G3PD1ir), EC 1.1.1.8, 1.1.1.94
   Dihydroxyacetone_phosphate → Glycerol 3 phosphate  (cytosol)
   Genes: GPD1

Glycerolipid metabolism
1. Glycerol 3 phosphate dehydrogenase  NAD   mitochondrial (R_G3PD1irm), EC 1.1.1.8, 1.1.1.94
   Dihydroxyacetone_phosphate → Glycerol 3 phosphate  (mitochondrion)
   Genes: GPD2
2. Glycerol 3 phosphate dehydrogenase  FAD   mitochondrial (R_G3PDm), EC 1.1.5.3, 1.1.99.5
   Glycerol 3 phosphate → Dihydroxyacetone_phosphate  (mitochondrion)
   Genes: GUT2

Proline Metabolism
1. L glutamate 5 semialdehyde dehydratase  reversible  mitochondrial (R_G5SADrm)
   L Glutamate 5 semialdehyde ⇌ 1 Pyrroline 5 carboxylate  (mitochondrion)
2. D1 pyrroline 5 carboxylate dehydrogenase  mitochondrial (R_PYR5CDm), EC 1.5.1.12
   L Glutamate 5 semialdehyde → L_Glutamate  (mitochondrion)
   Genes: PUT2

Galactose metabolism
1. R_GALU
   D Glucose 1 phosphate + UMP ⇌ UDPglucose  (cytosol)
   Genes: UGP1 or YHL012W

Purine synthesis
1. R_GARFTi
   10_Formyltetrahydrofolate + N1 5 Phospho D ribosyl glycinamide → N2 Formyl N1 5 phospho D ribosyl glycinamide + 5 6 7 8 Tetrahydrofolate  (cytosol)
   Genes: ADE8
2. R_PRASCS
   5 amino 1 5 phospho D ribosyl imidazole 4 carboxylate + L_Aspartate ⇌ S 2 5 Amino 1 5 phospho D ribosyl imidazole 4 carboxamidosuccinate  (cytosol)
   Genes: ADE1

Cell Envelope Biosynthesis
1. Glutamine-fructose-6-phosphate transaminase (R_GF6PTA), EC 2.6.1.16
   D Fructose 6 phosphate + L_Glutamine → D Glucosamine 6 phosphate + L_Glutamate  (cytosol)
   Genes: YMR085W or GFA1 or YMR084W

Terpenoid backbone biosynthesis
1. Geranylgeranyltranstransferase (R_GGTT), EC 2.5.1.81
   Geranylgeranyl_diphosphate + Isopentenyl_diphosphate → all trans Pentaprenyl diphosphate  (cytosol)

Glutathione metabolism
1. R_GTHP
   2 Reduced_glutathione ⇌ Oxidized_glutathione  (cytosol)
   Genes: GRX2 or GRX1 or GPX2 or HYR1 or GPX1

--
1. HCO3 equilibrium reaction  nuclear (R_HCO3En), EC 4.2.1.1
   CO2 ⇌ Bicarbonate  (nucleus)

Anaplerotic Reactions
1. Isocitrate lyase (R_ICL), EC 4.1.3.1
   Isocitrate → Glyoxylate + Succinate  (cytosol)
   Genes: ICL1
2. Malate synthase (R_MALS), EC 2.3.3.9
   Acetyl_CoA + Glyoxylate → Coenzyme_A + L_Malate  (cytosol)
   Genes: DAL7 or MLS1

NAD Biosynthesis
1. NAD kinase  mitochondrial (R_NADKm), EC 2.7.1.23
   NAD+ → NADP+  (mitochondrion)
   Genes: YEF1 or UTR1 or POS5
2. NADP phosphatase (R_NADPPPSm), EC 3.1.3.-, 3.1.3.1, 3.1.3.2
   NADP+ → NAD+  (mitochondrion)

Nicotinate and nicotinamide metabolism
1. NAPRTase (rev) (R_NAPRT), EC 2.4.2.11
   Nicotinate + 5 Phospho alpha D ribose 1 diphosphate → Nicotinate D ribonucleotide  (cytosol)
   Genes: NPT1

Purine metabolism
1. Nucleoside diphosphate kinase  ATPIDP (R_NDPK9), EC 2.7.4.6
   IDP ⇌ ITP  (cytosol)
   Genes: YNK1

TCA cycle
1. Pyruvate carboxylase (R_PC), EC 6.4.1.1
   Bicarbonate + Pyruvate → Oxaloacetate  (cytosol)
   Genes: PYC1 or PYC2

Phospholipid Biosynthesis
1. 1 phosphatidylinositol 4 5 bisphosphate 5 phosphatase  yeast specific (R_PI45BP5P_SC)
   1 Phosphatidyl D myo inositol 4 5 bisphosphate yeast specific → phosphatidyl 1D myo 4 inositol yeast specific  (cytosol)
   Genes: INP52 or INP53 or INP54 or INP51
2. Phosphatidylinositol 4 phosphate 5 kinase  yeast specfic (R_PI4P5K_SC)
   phosphatidyl 1D myo 4 inositol yeast specific → 1 Phosphatidyl D myo inositol 4 5 bisphosphate yeast specific  (cytosol)
   Genes: MSS4

Aromatic Compounds Degradation, Phenylacetyl CoA Catabolom
1. Phenylpyruvate decarboxylase (R_PPYRDC), EC 4.1.1.-, 4.1.1.43
   Phenylpyruvate → CO2 + Phenylacetaldehyde  (cytosol)
   Genes: PDC1 or PDC5 or PDC6 or ARO10

D-Alanine metabolism
1. Pyruvate peroxisomal transport via proton symport (R_PYRt2p)
   Pyruvate [cytosol] ⇌ Pyruvate [peroxisome]

Methionine and cysteine metabolism
1. R_SERATi
   Acetyl_CoA + L_Serine → O Acetyl L serine + Coenzyme_A  (cytosol)

Cofactor and Prosthetic Group Metabolism
1. Hydrogen peroxide reductase (thioredoxin) (R_THIORDXi), EC 1.11.1.15, 1.11.1.16
   Reduced_thioredoxin → Oxidized_thioredoxin  (cytosol)
   Genes: (TRX1 and TSA2) or (TRX2 and TSA2)

Oxidative Phosphorylation
1. Thioredoxin reductase (NADPH) (R_TRDR), EC 1.6.4.5, 1.8.1.9
   Oxidized_thioredoxin → Reduced_thioredoxin  (cytosol)
   Genes: (TRR1 and TRR1) or TRX1 or (TRR1 and TRX2)

Tyrosine metabolism
1. Tyrosine transaminase  irreversible  mitochondrial (R_TYRTAim), EC 2.6.1.1, 2.6.1.5, 2.6.1.57
   3 4 Hydroxyphenyl pyruvate + L_Glutamate → 2_Oxoglutarate + L_Tyrosine  (mitochondrion)
   Genes: AAT1